AGORA2 Escherichia coli O104 H4 str 11 02033 1: Sphingolipid metabolism
Organism: Escherichia coli O104 H4 str 11 02033 1
13 reactions and 7 genes.

1. N-Acetyl-D-galactosaminyl-(N-acetylneuraminyl)-D-galactosyl-D-glucosylceramide Hydrolase (AGAGGCERH)
   N-Acetyl-D-galactosaminyl-1,4-beta-N-acetylneuraminyl-2,3-alpha-D- galactosyl-1,4-beta-D-glucosylceramide + H2O <-> N-acetylneuraminate + GA2  (cytosol)
   Genes: WP_000871517.1

2. (N-Acetylneuraminyl)-D-galactosyl-D-glucosylceramide hydrolase (DGALGCH)
   beta-D-Galactosyl-1,4-beta-D-glucosylceramide + N-acetylneuraminate <-> alpha-N-acetylneuraminosyl-(2->3)-beta-D-galactosyl-(1->4)-beta-D-glucosylceramide(1-) + H2O  (cytosol)
   Genes: WP_000871517.1

3. beta-D-Galactosyl-1,4-beta-D-glucosylceramide galactohydrolase (BGBGCGH)
   beta-D-Galactosyl-1,4-beta-D-glucosylceramide + H2O <-> D-Galactose + D-glucosyl-N-acylsphingosine  (cytosol)
   Genes: BAE60_RS18295

4. beta-D-Galactosyl-1,4-beta-D-glucosylceramide galactohydrolase (BGSLGCGH)
   beta-D-Galactosyl-1,4-beta-D-glucosylceramide + H2O <-> beta D-Galactose + D-glucosyl-N-acylsphingosine  (cytosol)
   Genes: BAE60_RS18295

5. Phosphatidate Phosphatase (HMR_0767), EC 3.1.3.4
   ceramide 1-phosphate(2-) + H2O -> N-acylsphingosine + phosphate  (cytosol)
   Genes: WP_001299673.1

6. Sphingomyelin Synthase (Homo Sapiens) (SMS)
   N-acylsphingosine + Phosphatidylcholine -> diglyceride + sphingomyelin betaine  (cytosol)
   Genes: WP_000461657.1

7. Sphingomyelin Phosphodiesterase (HMR_0795), EC 3.1.4.12
   H2O + sphingomyelin betaine -> choline phosphate(1-) + N-acylsphingosine + H+  (cytosol)
   Genes: BAE60_RS14945

8. S-Adenosyl-L-Methionine:Phosphodimethylethanolamine N-Methyltransferase (r0789), EC 2.1.1.103
   Phosphodimethylethanolamine + S-Adenosyl-L-methionine <-> S-Adenosyl-L-homocysteine + choline phosphate(1-)  (cytosol)
   Genes: WP_000139040.1

9. S-Adenosyl-L-Methionine:Methylethanolamine Phosphate N-Methyltransferase (r0788), EC 2.1.1.103
   N-methylethanolaminium phosphate(1-) + S-Adenosyl-L-methionine <-> Phosphodimethylethanolamine + S-Adenosyl-L-homocysteine + 2 H+  (cytosol)
   Genes: WP_000139040.1

10. Phosphatidate Phosphatase (HMR_0775), EC 3.1.3.4
   H2O + sphingosine 1-phosphate(1-) -> phosphate + sphingosine(1+)  (cytosol)
   Genes: WP_001299673.1

11. Sialidase, Cytosol (Neu2) (NEU21)
   N-acetylneuraminosyl-D-galactosyl-N-acetyl-D-galactosaminyl-(N-acetylneuraminosyl)-D-galactosyl-D-glucosylceramide dianion + H2O -> N-acetylneuraminate + ganglioside GM1  (cytosol)
   Genes: WP_000871517.1

12. Serine C-Palmitoyltransferase (SERPT), EC 2.3.1.50
   H+ + Palmitoyl-CoA (n-C16:0CoA) + L-serine -> (2S)-1-hydroxy-3-oxooctadecan-2-aminium + CO2 + CoA  (cytosol)
   Genes: WP_000184831.1

13. 3-Sn-Phosphatidate Phosphohydrolase Sphingolipid Metabolism (r0787), EC 3.1.3.4
   H2O + (2S,3R)-2-azaniumyl-3-hydroxyoctadecyl phosphate -> phosphate + sphinganine(1+)  (cytosol)
   Genes: WP_001299673.1